Model Exported from COBRA Toolbox (hongzhonglu/yeast_GEM_multi_omics_analysis): Riboflavin metabolism
Organism: Saccharomyces cerevisiae S288C
11 reactions and 9 genes.

1. 3,4-dihydroxy-2-butanone-4-phosphate synthase (r_0038)
   D-ribulose 5-phosphate => 2-hydroxy-3-oxobutyl phosphate + formate + H+  (cytoplasm)
   Genes: RIB3 [YDR487C]

2. riboflavin synthase (r_0967)
   2-hydroxy-3-oxobutyl phosphate + 5-amino-6-(D-ribitylamino)uracil => 6,7-dimethyl-8-(1-D-ribityl)lumazine + H+ + 2 H2O + phosphate  (cytoplasm)
   Genes: RIB4 [YOL143C]
   Note: model.S(601,738) curated (PR #222)

3. riboflavin synthase (r_0968)
   2 6,7-dimethyl-8-(1-D-ribityl)lumazine + H+ => 5-amino-6-(D-ribitylamino)uracil + riboflavin  (cytoplasm)
   Genes: RIB5 [YBR256C]
   Note: model.S(601,739) curated (PR #222)

4. riboflavin-5-phosphate phosphohydrolase (r_4216)
   FMN + H2O <=> phosphate + riboflavin  (cytoplasm)
   Genes: DIA3 [YDL024C]
   Note: added after new annotation (PR #142)

5. FMN adenylyltransferase (r_0440)
   ATP + FMN + H+ => diphosphate + FAD  (cytoplasm)
   Genes: FAD1 [YDL045C]

6. FMN reductase (r_0441)
   FMN + 2 H+ + NADH => FMNH2 + NAD  (cytoplasm)
   Genes: LOT6 [YLR011W]
   Note: model.S(601,338) curated (PR #222)

7. FMN reductase (r_0442)
   FMN + 2 H+ + NADPH => FMNH2 + NADP(+)  (cytoplasm)
   Genes: LOT6 [YLR011W]
   Note: model.S(601,339) curated (PR #222)

8. GTP cyclohydrolase II (r_0525)
   GTP + 3 H2O => 2,5-diamino-4-hydroxy-6-(5-phosphoribosylamino)pyrimidine + diphosphate + formate + 2 H+  (cytoplasm)
   Genes: RIB1 [YBL033C]

9. 2,5-diamino-6-ribosylamino-4(3H)-pyrimidinone 5'-phosphate reductase (NADPH) (r_0015)
   2,5-diamino-4-hydroxy-6-(5-phosphoribosylamino)pyrimidine + H+ + NADPH => 2,5-diamino-6-(5-phosphono)ribitylamino-4(3H)-pyrimidinone + NADP(+)  (cytoplasm)
   Genes: RIB7 [YBR153W]

10. 2,5-diamino-6-ribitylamino-4(3H)-pyrimidinone 5'-phosphate deaminase (r_0014)
   2,5-diamino-6-(5-phosphono)ribitylamino-4(3H)-pyrimidinone + H+ + H2O => 5-amino-6-(5-phosphoribitylamino)uracil + ammonium  (cytoplasm)
   Genes: RIB2 [YOL066C]
   Note: KEGG ID curated (PR #220)

11. pyrimidine phosphatase (r_2030)
   5-amino-6-(5-phosphoribitylamino)uracil + H2O => 5-amino-6-(D-ribitylamino)uracil + phosphate  (cytoplasm)